De Novo Triacylglycerol Biosynthesis TG(16:0/22:4(7Z,10Z,13Z,16Z)/20:1(11Z)) (SMP0152041)

Organism: Bos taurus
Category: Metabolite Pathway / Metabolic
Propagated by homology from SMP0018054

Description
A triglyceride (TG, triacylglycerol, TAG, or triacylglyceride) is an ester derived from glycerol and three fatty acids. Triglycerides are the main constituents of body fat in humans and other animals, as well as vegetable fat. They are also present in the blood to enable the bidirectional transference of adipose fat and blood glucose from the liver, and are a major component of human skin oils. (Wikipedia) De novo biosynthesis of triglycerides is also known as the phosphatidic acid pathway, and it is mainly associated with the liver and adipose tissue. All membrane-localized enzymes are coloured dark green in the image. First, dihydroxyacetone phosphate (or glycerone phosphate) from glycolysis is used by the cytosolic enzyme glycerol-3-phosphate dehydrogenase [NAD(+)] to synthesize sn-glycerol 3-phosphate. Second, the mitochondrial outer membrane enzyme glycerol-3-phosphate acyltransferase esterifies an acyl-group to the sn-1 position of sn-glycerol 3-phosphate to form 1-acyl-sn-glycerol 3-phosphate (lysophosphatidic acid or LPA). The next three steps are localized to the endoplasmic reticulum membrane. The enzyme 1-acyl-sn-glycerol-3-phosphate acyltransferase converts LPA into phosphatidic acid (1,2-diacyl-sn-glycerol 3-phosphate) by esterifying an acyl-group to the sn-2 position of the glycerol backbone. Next, magnesium-dependent phosphatidate phosphatase catalyzes the conversion of phosphatidic acid into diacylglycerol. Last, the enzyme diacylglycerol O-acyltransferase synthesizes triacylglycerol from diacylglycerol and a fatty acyl-CoA.

Reactions among these elements
1. Dihydroxyacetone phosphate + NADH => Glycerol 3-phosphate + NAD; enzyme: Glycerol-3-phosphate dehydrogenase [NAD(+)], cytoplasmic (GPD1)
2. LysoPA(16:0/0:0) + Adrenoyl-CoA => Coenzyme A + PA(16:0/22:4(7Z,10Z,13Z,16Z)); enzyme: 1-Acyl-sn-glycerol-3-phosphate acyltransferase (AGPAT1)
3. PA(16:0/22:4(7Z,10Z,13Z,16Z)) + Water => DG(16:0/22:4(7Z,10Z,13Z,16Z)/0:0) + Phosphate; enzyme: Phosphatidate phosphatase
4. DG(16:0/22:4(7Z,10Z,13Z,16Z)/0:0) + Gondoyl-CoA => TG(16:0/22:4(7Z,10Z,13Z,16Z)/20:1(11Z)) + Coenzyme A; enzyme: Diacylglycerol O-acyltransferase

Proteins
Glycerol-3-phosphate dehydrogenase [NAD(+)], cytoplasmic (GPD1, Q5EA88)

Metabolites
Adrenoyl-CoA; Coenzyme A; DG(16:0/22:4(7Z,10Z,13Z,16Z)/0:0); Dihydroxyacetone phosphate; Glycerol 3-phosphate; Gondoyl-CoA; Hydrogen Ion; LysoPA(16:0/0:0); NAD; NADH; PA(16:0/22:4(7Z,10Z,13Z,16Z)); Phosphate; TG(16:0/22:4(7Z,10Z,13Z,16Z)/20:1(11Z)); Water

References
PMID 16305752, PMID 16276094, PMID 11860120, PMID 19393038, PMID 11827942, PMID 12077321